Pyruvate metabolism in Enterococcus faecium HM1074
Subsystem of AGORA2 Enterococcus faecium HM1074, a genome-scale metabolic model of Enterococcus faecium HM1074, version 2.01. It holds 18 reactions and 20 genes.

1. acetaldehyde dehydrogenase (acetylating) (ACALD), EC 1.2.1.10
   Acetaldehyde + CoA + NAD+ <=> Acetyl-CoA + H+ + NADH  (cytosol)
   Genes: SIE_RS04840
   MetaNetX MNXR353

2. Acetyl-CoA:carbon-dioxide ligase (ADP-forming) (ACCOACL), EC 6.4.1.2
   Acetyl-CoA + Carboxybiotin-carboxyl-carrier protein => Holocarboxylase (biotin covalent bound to Lys residue of apoC) + Malonyl-CoA  (cytosol)
   Genes: SIE_RS06205 and SIE_RS06210
   MetaNetX MNXR48676

3. Pyruvate-flavodoxin oxidoreductase (EC 1.2.7.-) (POR4), EC 1.2.7.1
   Acetyl-CoA + CO2 + Reduced ferredoxin <=> CoA + Oxidized ferredoxin + H+ + Pyruvate  (cytosol)
   Genes: SIE_RS12560
   MetaNetX MNXR84837

4. D-Lactate Dehydrogenase (LDH_D), EC 1.1.1.28
   D-lactate + NAD+ <=> H+ + NADH + Pyruvate  (cytosol)
   Genes: SIE_RS11575
   Rhea 16372; KEGG R00704; MetaNetX MNXR101037

5. pyruvate formate lyase (PFL), EC 2.3.1.54
   CoA + Pyruvate => Acetyl-CoA + Formate  (cytosol)
   Genes: SIE_RS11730 or (SIE_RS12890 or SIE_RS11725)
   MetaNetX MNXR4175

6. phosphotransacetylase (PTAr), EC 2.3.1.8
   Acetyl-CoA + phosphate <=> Acetyl phosphate + CoA  (cytosol)
   Genes: SIE_RS14565
   MetaNetX MNXR4502

7. acetate kinase (ACKr), EC 2.7.2.1
   Acetate + ATP <=> Acetyl phosphate + ADP  (cytosol)
   Genes: SIE_RS08975
   MetaNetX MNXR390

8. pyruvate oxidase (PYROX), EC 1.2.3.3
   H+ + O2 + phosphate + Pyruvate => Acetyl phosphate + CO2 + Hydrogen peroxide  (cytosol)
   Genes: SIE_RS03785
   MetaNetX MNXR4372

9. alcohol dehydrogenase (glycerol) (ALCD19), EC 1.1.1.1
   D-Glyceraldehyde + H+ + NADH <=> Glycerol + NAD+  (cytosol)
   Genes: SIE_RS04840 or SIE_RS09835
   MetaNetX MNXR68334

10. Dihydroxyacetone phosphotransferase (DHAPT), EC 2.7.1.121
   glycerone + Phosphoenolpyruvate => Dihydroxyacetone phosphate + Pyruvate  (cytosol)
   Genes: SIE_RS15215 or SIE_RS15215 or SIE_RS15205 or SIE_RS15210
   MetaNetX MNXR1539

11. Methylglyoxal Synthase (MGSA), EC 4.2.3.3
   Dihydroxyacetone phosphate => methylglyoxal + phosphate  (cytosol)
   Genes: SIE_RS09975
   Rhea 17940; KEGG R01016; MetaNetX MNXR101551

12. Lactoylglutathione Lyase (LGTHL), EC 4.4.1.5
   Reduced glutathione + methylglyoxal => (R)-S-lactoylglutathionate(1-)  (cytosol)
   Genes: SIE_RS14110
   Rhea 19072; KEGG R02530; MetaNetX MNXR100355

13. Hydroxyacylglutathione Hydrolase (GLYOX), EC 3.1.2.6
   H2O + (R)-S-lactoylglutathionate(1-) => Reduced glutathione + H+ + D-lactate  (cytosol)
   Genes: SIE_RS11220
   Rhea 25248; KEGG R01736; MetaNetX MNXR100353

14. D-Lactate dehydrogenase irreversible (D_LACD), EC 1.1.2.4, 1.1.2.5
   2 Ferricytochrome c + D-lactate => 2 Ferrocytochrome C + 2 H+ + Pyruvate  (cytosol)
   Genes: SIE_RS11575
   MetaNetX MNXR68632

15. D-lactate dehydrogenase (LDH_D2), EC 1.1.2.4
   D-lactate + Ubiquinone-8 => Pyruvate + Ubiquinol-8  (cytosol)
   Genes: SIE_RS11575
   MetaNetX MNXR69308

16. L-Lactate dehydrogenase, irreversible (L_LACD)
   2 Ferricytochrome c + L-lactate => 2 Ferrocytochrome C + 2 H+ + Pyruvate  (cytosol)
   Genes: SIE_RS15905 or SIE_RS10635

17. L-Lactate dehydrogenase (ubiquinone) (L_LACD2), EC 1.1.2.3
   L-lactate + Ubiquinone-8 => Pyruvate + Ubiquinol-8  (cytosol)
   Genes: SIE_RS15905 or SIE_RS10635
   MetaNetX MNXR55668

18. L-Lactate dehydrogenase (menaquinone) (L_LACD3), EC 1.1.2.3
   L-lactate + Menaquinone 8 => Menaquinol 8 + Pyruvate  (cytosol)
   Genes: SIE_RS15905 or SIE_RS10635
   MetaNetX MNXR69304

Genes: SIE_RS04840, SIE_RS06205, SIE_RS06210, SIE_RS08975, SIE_RS09835, SIE_RS15215, SIE_RS15205, SIE_RS15210, SIE_RS11575, SIE_RS11220, SIE_RS14110, SIE_RS15905, SIE_RS10635, SIE_RS09975, SIE_RS11730, SIE_RS12890, SIE_RS11725, SIE_RS12560, SIE_RS14565, SIE_RS03785